# Cardiolipin Biosynthesis CL(a-13:0/i-13:0/i-22:0/a-17:0) (SMP0045866, PW046772)

Organism: Homo sapiens
Category: Disease

## Summary
Cardiolipin (CL) is an important component of the inner mitochondrial membrane where it constitutes about 20% of the total lipid composition. It is essential for the optimal function of numerous enzymes that are involved in mitochondrial energy metabolism. (Wikipedia) Cardiolipin biosynthesis occurs mainly in the mitochondria, but there also exists an alternative synthesis route for CDP-diacylglycerol that takes place in the endoplasmic reticulum. This second route may supplement this pathway. All membrane-localized enzymes are coloured dark green in the image. First, dihydroxyacetone phosphate (or glycerone phosphate) from glycolysis is used by the cytosolic enzyme glycerol-3-phosphate dehydrogenase [NAD(+)] to synthesize sn-glycerol 3-phosphate. Second, the mitochondrial outer membrane enzyme glycerol-3-phosphate acyltransferase esterifies an acyl-group to the sn-1 position of sn-glycerol 3-phosphate to form 1-acyl-sn-glycerol 3-phosphate (lysophosphatidic acid or LPA). Third, the enzyme 1-acyl-sn-glycerol-3-phosphate acyltransferase converts LPA into phosphatidic acid (PA or 1,2-diacyl-sn-glycerol 3-phosphate) by esterifying an acyl-group to the sn-2 position of the glycerol backbone. PA is then transferred to the inner mitochondrial membrane to continue cardiolipin synthesis. Fourth, magnesium-dependent phosphatidate cytidylyltransferase catalyzes the conversion of PA into CDP-diacylglycerol. Fifth, CDP-diacylglycerol--glycerol-3-phosphate 3-phosphatidyltransferase synthesizes phosphatidylglycerophosphate (PGP). Sixth, phosphatidylglycerophosphatase and protein-tyrosine phosphatase dephosphorylates PGP to form phosphatidylglycerol (PG). Last, cardiolipin synthase catalyzes the synthesis of cardiolipin by transferring a phosphatidyl group from a second CDP-diacylglycerol to PG. It requires a divalent metal cation cofactor. Newly synthesized cardiolipins undergo remodeling, a process carried out by the enzyme tafazzin. A mutated tafazzin gene disrupts this post-synthetic remodeling and causes Barth syndrome (BTHS), an X-linked human disease (PMID: 16973164). BTHS patients seem to lack acyl specificity and consequently, many potential cardiolipin species can exist (PMID: 16226238).

## Proteins
Phosphatidate cytidylyltransferase 2 (CDS2, O95674); Cardiolipin synthase (CRLS1, Q9UJA2); CDP-diacylglycerol--glycerol-3-phosphate 3-phosphatidyltransferase, mitochondrial (PGS1, Q32NB8); Glycerol-3-phosphate acyltransferase 1, mitochondrial (GPAM, Q9HCL2); Glycerol-3-phosphate dehydrogenase [NAD(+)], cytoplasmic (GPD1, P21695); Phosphatidylglycerophosphatase and protein-tyrosine phosphatase 1 (PTPMT1, Q8WUK0); 1-acyl-sn-glycerol-3-phosphate acyltransferase epsilon (AGPAT5, Q9NUQ2)

## Metabolites
Anteisotridecanoyl-CoA; CDP-DG(a-13:0/i-13:0); CDP-DG(i-22:0/a-17:0); CL(a-13:0/i-13:0/i-22:0/a-17:0); Coenzyme A; Cytidine monophosphate; Cytidine triphosphate; Dihydroxyacetone phosphate; Glycerol 3-phosphate; Hydrogen Ion; Isotridecanoyl-CoA; LPA(a-13:0/0:0); NAD; NADH; PA(a-13:0/i-13:0); PG(a-13:0/i-13:0); PGP(a-13:0/i-13:0); Phosphate; Pyrophosphate; Water

## Reactions and transport
1. NADH + Dihydroxyacetone phosphate + Hydrogen Ion => NAD + Glycerol 3-phosphate; catalysed by Glycerol-3-phosphate dehydrogenase [NAD(+)], cytoplasmic (GPD1)
2. Anteisotridecanoyl-CoA + Glycerol 3-phosphate => Coenzyme A + LPA(a-13:0/0:0); catalysed by Glycerol-3-phosphate acyltransferase 1, mitochondrial (GPAM)
3. LPA(a-13:0/0:0) + Isotridecanoyl-CoA => Coenzyme A + PA(a-13:0/i-13:0); catalysed by 1-acyl-sn-glycerol-3-phosphate acyltransferase epsilon (AGPAT5)
4. Cytidine triphosphate + PA(a-13:0/i-13:0) => CDP-DG(a-13:0/i-13:0) + Pyrophosphate; catalysed by Phosphatidate cytidylyltransferase 2 (CDS2); EC 2.7.7.41
5. CDP-DG(a-13:0/i-13:0) + Glycerol 3-phosphate => Cytidine monophosphate + PGP(a-13:0/i-13:0); catalysed by CDP-diacylglycerol--glycerol-3-phosphate 3-phosphatidyltransferase, mitochondrial (PGS1); EC 2.7.8.5
6. PGP(a-13:0/i-13:0) + Water => PG(a-13:0/i-13:0) + Phosphate; catalysed by Phosphatidylglycerophosphatase and protein-tyrosine phosphatase 1 (PTPMT1)
7. CDP-DG(i-22:0/a-17:0) + PG(a-13:0/i-13:0) => Cytidine monophosphate + CL(a-13:0/i-13:0/i-22:0/a-17:0); catalysed by Cardiolipin synthase (CRLS1)

## Linked pathways
Glycolysis via Dihydroxyacetone phosphate

## References
PMID 16678169, PMID 21173190, PMID 22409430, PMID 18238778, PMID 16460752, PMID 24549054, PMID 7772607, PMID 14702039, PMID 17974005